Cardiolipin Biosynthesis CL(i-14:0/a-13:0/i-12:0/18:2(9Z,11Z)) (SMP0060938, PW061888)

Organism: Homo sapiens
Category: Disease

Summary
Cardiolipin (CL) is an important component of the inner mitochondrial membrane where it constitutes about 20% of the total lipid composition. It is essential for the optimal function of numerous enzymes that are involved in mitochondrial energy metabolism. (Wikipedia) Cardiolipin biosynthesis occurs mainly in the mitochondria, but there also exists an alternative synthesis route for CDP-diacylglycerol that takes place in the endoplasmic reticulum. This second route may supplement this pathway. All membrane-localized enzymes are coloured dark green in the image. First, dihydroxyacetone phosphate (or glycerone phosphate) from glycolysis is used by the cytosolic enzyme glycerol-3-phosphate dehydrogenase [NAD(+)] to synthesize sn-glycerol 3-phosphate. Second, the mitochondrial outer membrane enzyme glycerol-3-phosphate acyltransferase esterifies an acyl-group to the sn-1 position of sn-glycerol 3-phosphate to form 1-acyl-sn-glycerol 3-phosphate (lysophosphatidic acid or LPA). Third, the enzyme 1-acyl-sn-glycerol-3-phosphate acyltransferase converts LPA into phosphatidic acid (PA or 1,2-diacyl-sn-glycerol 3-phosphate) by esterifying an acyl-group to the sn-2 position of the glycerol backbone. PA is then transferred to the inner mitochondrial membrane to continue cardiolipin synthesis. Fourth, magnesium-dependent phosphatidate cytidylyltransferase catalyzes the conversion of PA into CDP-diacylglycerol. Fifth, CDP-diacylglycerol--glycerol-3-phosphate 3-phosphatidyltransferase synthesizes phosphatidylglycerophosphate (PGP). Sixth, phosphatidylglycerophosphatase and protein-tyrosine phosphatase dephosphorylates PGP to form phosphatidylglycerol (PG). Last, cardiolipin synthase catalyzes the synthesis of cardiolipin by transferring a phosphatidyl group from a second CDP-diacylglycerol to PG. It requires a divalent metal cation cofactor. Newly synthesized cardiolipins undergo remodeling, a process carried out by the enzyme tafazzin. A mutated tafazzin gene disrupts this post-synthetic remodeling and causes Barth syndrome (BTHS), an X-linked human disease (PMID: 16973164). BTHS patients seem to lack acyl specificity and consequently, many potential cardiolipin species can exist (PMID: 16226238).

Reactions
1. NADH + Dihydroxyacetone phosphate + Hydrogen Ion => NAD + Glycerol 3-phosphate; catalysed by Glycerol-3-phosphate dehydrogenase [NAD(+)], cytoplasmic (GPD1)
2. Isotetradecanoyl-CoA + Glycerol 3-phosphate => Coenzyme A + LPA(i-14:0/0:0); catalysed by Glycerol-3-phosphate acyltransferase 1, mitochondrial (GPAM)
3. LPA(i-14:0/0:0) + Anteisotridecanoyl-CoA => Coenzyme A + PA(i-14:0/a-13:0); catalysed by 1-acyl-sn-glycerol-3-phosphate acyltransferase epsilon (AGPAT5)
4. Cytidine triphosphate + PA(i-14:0/a-13:0) => CDP-DG(i-14:0/a-13:0) + Pyrophosphate; catalysed by Phosphatidate cytidylyltransferase 2 (CDS2); EC 2.7.7.41
5. CDP-DG(i-14:0/a-13:0) + Glycerol 3-phosphate => Cytidine monophosphate + PGP(i-14:0/a-13:0); catalysed by CDP-diacylglycerol--glycerol-3-phosphate 3-phosphatidyltransferase, mitochondrial (PGS1); EC 2.7.8.5
6. Water + PGP(i-14:0/a-13:0) => PG(i-14:0/a-13:0) + Phosphate; catalysed by Phosphatidylglycerophosphatase and protein-tyrosine phosphatase 1 (PTPMT1)
7. CDP-DG(i-12:0/18:2(9Z,11Z)) + PG(i-14:0/a-13:0) => Cytidine monophosphate + CL(i-14:0/a-13:0/i-12:0/18:2(9Z,11Z)); catalysed by Cardiolipin synthase (CRLS1)

Linked pathways
Glycolysis via Dihydroxyacetone phosphate

Proteins
Phosphatidate cytidylyltransferase 2 (CDS2, O95674); Cardiolipin synthase (CRLS1, Q9UJA2); CDP-diacylglycerol--glycerol-3-phosphate 3-phosphatidyltransferase, mitochondrial (PGS1, Q32NB8); Glycerol-3-phosphate acyltransferase 1, mitochondrial (GPAM, Q9HCL2); Glycerol-3-phosphate dehydrogenase [NAD(+)], cytoplasmic (GPD1, P21695); Phosphatidylglycerophosphatase and protein-tyrosine phosphatase 1 (PTPMT1, Q8WUK0); 1-acyl-sn-glycerol-3-phosphate acyltransferase epsilon (AGPAT5, Q9NUQ2)

Metabolites
Anteisotridecanoyl-CoA; CDP-DG(i-12:0/18:2(9Z,11Z)); CDP-DG(i-14:0/a-13:0); CL(i-14:0/a-13:0/i-12:0/18:2(9Z,11Z)); Coenzyme A; Cytidine monophosphate; Cytidine triphosphate; Dihydroxyacetone phosphate; Glycerol 3-phosphate; Hydrogen Ion; Isotetradecanoyl-CoA; LPA(i-14:0/0:0); NAD; NADH; PA(i-14:0/a-13:0); PG(i-14:0/a-13:0); PGP(i-14:0/a-13:0); Phosphate; Pyrophosphate; Water

References
PMID 16678169, PMID 21173190, PMID 22409430, PMID 18238778, PMID 16460752, PMID 24549054, PMID 7772607, PMID 14702039, PMID 17974005